Generic genome-scale metabolic model of Homo sapiens (QuantitativeBiology/ai-hackathon-humangem): Tyrosine metabolism
Organism: Homo sapiens
77 reactions and 50 genes.

reaction | equation | compartment | EC | gene rule | PMID
MAR01816: Tyrosinase | 5,6-dihydroxyindole-2-carboxylate -> Melanin | cytosol | 1.14.18.- | TYRP1 | 9434945 Closed in the default model.
MAR02536: Steryl-Sulfatase | 3,3-diiodo-L-thyronine-4-O-sulfate + H2O <-> 3,3-diiodo-L-thyronine + H+ + sulfate | Golgi apparatus | 3.1.6.2 | STS | 11861502, 2765556, 3988241, 7263841, 8767510
MAR02539: Steryl-Sulfatase | 3,5-diiodo-L-thyronine-4-O-sulfate + H2O <-> 3,5-diiodo-L-thyronine + H+ + sulfate | Golgi apparatus | 3.1.6.2 | STS | 11861502, 2765556, 3988241, 7263841, 8767510
MAR02595: Steryl-Sulfatase | 3-monoiodo-L-thyronine-4-O-sulfate + H2O <-> 3-monoiodo-L-thyronine + H+ + sulfate | Golgi apparatus | 3.1.6.2 | STS | 11861502, 2765556, 3988241, 7263841, 8767510
MAR02538: Steryl-Sulfatase | 3,3-diiodo-L-thyronine-4-O-sulfate + H2O <-> 3,3-diiodo-L-thyronine + H+ + sulfate | endoplasmic reticulum | 3.1.6.2 | STS | 11861502, 2765556, 3988241, 7263841, 8767510
MAR02589: Steryl-Sulfatase | 3,5-diiodo-L-thyronine-4-O-sulfate + H2O <-> 3,5-diiodo-L-thyronine + H+ + sulfate | endoplasmic reticulum | 3.1.6.2 | STS | 11861502, 2765556, 3988241, 7263841, 8767510
MAR02597: Steryl-Sulfatase | 3-monoiodo-L-thyronine-4-O-sulfate + H2O <-> 3-monoiodo-L-thyronine + H+ + sulfate | endoplasmic reticulum | 3.1.6.2 | STS | 11861502, 2765556, 3988241, 7263841, 8767510
MAR02615: Glucuronosyltransferase | UDP-glucuronate + 3,5,3,5-Tetraiodothyroacetate -> H+ + UDP + 3,5,3,5-Tetraiodothyroacetate-Beta-D-Glucuronoside | cytosol | 2.4.1.17 | UGT1A1 | 3090812, 7364927, 8070342, 9633995
MAR02617: Glucuronosyltransferase | UDP-glucuronate + 3,5,3,5-Tetraiodothyroacetate -> H+ + UDP + 3,5,3,5-Tetraiodothyroacetate-Beta-D-Glucuronoside | endoplasmic reticulum | 2.4.1.17 | UGT2B10 or UGT2B28 or UGT2B4 or UGT1A6 or UGT2B7 or UGT2B15 or UGT2B17 or UGT2B11 or UGT1A5 or UGT1A9 or UGT1A1 or UGT1A10 or UGT1A3 or UGT1A7 or UGT1A4 | 3090812, 7364927, 8070342, 9633995
MAR02619: Glucuronosyltransferase | UDP-glucuronate + 3,3,5-Triiodothyroacetate -> H+ + UDP + 3,3,5-Triiodothyroacetate-Beta-D-Glucuronoside | cytosol | 2.4.1.17 | UGT1A1 | 2229315, 8070342, 9633995
MAR02627: Glucuronosyltransferase | UDP-glucuronate + 3,3,5-Triiodothyroacetate -> H+ + UDP + 3,3,5-Triiodothyroacetate-Beta-D-Glucuronoside | endoplasmic reticulum | 2.4.1.17 | UGT2B10 or UGT2B28 or UGT2B4 or UGT1A6 or UGT2B7 or UGT2B15 or UGT2B17 or UGT2B11 or UGT1A5 or UGT1A9 or UGT1A1 or UGT1A10 or UGT1A3 or UGT1A7 or UGT1A4 | 2229315, 8070342, 9633995
MAR02628: Glucuronosyltransferase | UDP-glucuronate + 3,5,3-Triiodothyroacetate -> H+ + UDP + 3,5,3-Triiodothyroacetate-Beta-D-Glucuronoside | cytosol | 2.4.1.17 | UGT1A1 | 2229315, 8070342, 9633995
MAR02631: Glucuronosyltransferase | UDP-glucuronate + 3,5,3-Triiodothyroacetate -> H+ + UDP + 3,5,3-Triiodothyroacetate-Beta-D-Glucuronoside | endoplasmic reticulum | 2.4.1.17 | UGT2B10 or UGT2B28 or UGT2B4 or UGT1A6 or UGT2B7 or UGT2B15 or UGT2B17 or UGT2B11 or UGT1A5 or UGT1A9 or UGT1A1 or UGT1A10 or UGT1A3 or UGT1A7 or UGT1A4 | 2229315, 8070342, 9633995
MAR02632: Glucuronosyltransferase | UDP-glucuronate + 3,5-Diiodothyroacetate -> H+ + UDP + 3,5-Diiodothyroacetate-Beta-D-Glucuronoside | cytosol | 2.4.1.17 | UGT1A1 | 2627761, 7410532, 8070342, 9633995
MAR02637: Glucuronosyltransferase | UDP-glucuronate + 3,5-Diiodothyroacetate -> H+ + UDP + 3,5-Diiodothyroacetate-Beta-D-Glucuronoside | endoplasmic reticulum | 2.4.1.17 | UGT2B10 or UGT2B28 or UGT2B4 or UGT1A6 or UGT2B7 or UGT2B15 or UGT2B17 or UGT2B11 or UGT1A5 or UGT1A9 or UGT1A1 or UGT1A10 or UGT1A3 or UGT1A7 or UGT1A4 | 2627761, 7410532, 8070342, 9633995
MAR02995: Glutathione Transferase | GSH + L-dopaquinone <-> 5-S-glutathionyl-L-dopa | peroxisome | 2.5.1.18 | GSTK1 | 10903891
MAR03154: Glutathione Transferase | adrenochrome + GSH <-> 5-S-glutathionyl-adrenochrome hydroquinone | peroxisome | 2.5.1.18 | GSTK1 | 9038184, 9164836
MAR03155: Glutathione Transferase | GSH + noradrenochrome <-> 5-S-glutathionyl-noradrenochrome hydroquinone | peroxisome | 2.5.1.18 | GSTK1 | 9038184, 9164836
MAR03159: Glutathione Transferase | GSH + L-dopachrome <-> 5-S-glutathionyl-dopachrome hydroquinone | peroxisome | 2.5.1.18 | GSTK1 | 10903891
MAR03391: Peroxidase | dopamine + H2O2 -> dopamine-O-quinone + 2 H2O | lysosome | 1.11.1.7 | MPO | 9164836 Closed in the default model.
MAR03392: Peroxidase | dopamine + H2O2 -> dopamine-O-quinone + 2 H2O | peroxisome | 1.11.1.7 | - | 9164836
MAR03046: Glutathione Transferase | dopamine-O-quinone + GSH <-> 5-S-glutathionyl-dopamine | peroxisome | 2.5.1.18 | GSTK1 | 10903891, 9164836
MAR03613: Tyrosinase | hordenine + O2 -> H2O + N,N-dimethyldopaminequinone | Golgi apparatus | 1.14.18.1 | TYR | 10620346 Closed in the default model.
MAR03614: Tyrosinase | hordenine + O2 -> H2O + N,N-dimethyldopaminequinone | lysosome | 1.14.18.1 | TYR | 10620346 Closed in the default model.
MAR04015: Methionine Synthase | noradrenaline -> 5 H+ + noradrenochrome | endoplasmic reticulum | 2.1.1.13 | - | -
MAR04681: L-phenylalanine carboxy-lyase (phenylethylamine-forming) | H+ + phenylalanine -> CO2 + phenethylamine | cytosol | 4.1.1.28 | DDC | - Closed in the default model.
MAR04682: Phenethylamine:oxygen oxidoreductase (deaminating) | H2O + O2 + phenethylamine -> H+ + H2O2 + NH3 + phenylacetaldehyde | cytosol | 1.4.3.4, 1.4.3.21 | AOC1 or MAOB or AOC3 or AOC2 or MAOA | - Closed in the default model.
MAR04683: Phenylacetaldehyde:NAD+ oxidoreductase | H2O + NAD+ + phenylacetaldehyde -> 2 H+ + NADH + phenylacetate | cytosol | 1.2.1.5, 1.2.1.39 | ALDH3B1 or ALDH3A1 or ALDH3B2 | 15230339 Closed in the default model.
MAR04686: Aldehyde:NADP+ oxidoreductase | 2 H+ + NADPH + phenylacetate -> H2O + NADP+ + phenylacetaldehyde | cytosol | 1.2.1.5 | ALDH3B1 or ALDH3A1 or ALDH3B2 | 17379813, 18621017 Closed in the default model.
MAR11224: Formation of Tyraminium | H+ + NADPH + O2 + phenethylamine -> H2O + NADP+ + tyramine | cytosol | - | - | 23683503
MAR08535: aryl sulfotransferase (PAPS) | PAPS + tyramine -> H+ + PAP + tyramine-O-sulfate | cytosol | 2.8.2.1 | SULT1A1 or SULT1A2 or SULT1A4 or SULT1A3 | -
MAR11225: Formation of Dopamine | H+ + NADPH + O2 + tyramine -> dopamine + H2O + NADP+ | cytosol | - | - | 23683503
MAR07689: aryl sulfotransferase (dopamine) | dopamine + PAPS -> dopamine-3-O-sulfate + H+ + PAP | cytosol | 2.8.2.1 | SULT1A1 or SULT1A2 or SULT1A4 or SULT1A3 | -
MAR12001: Dopamine 4-O-Sulfotransferase | dopamine + PAPS -> H+ + PAP + Dopamine 4-O-Sulphate | cytosol | 2.8.2.1 | SULT1A1 or SULT1A3 | 23683503
MAR12002: Dopamine 4-O-Glucuronidation | dopamine + UDP-glucuronate -> H+ + UDP + Dopamine-4-O-Glucuronide | cytosol | 2.4.1.17 | - | 19116261
MAR12003: Dopamine 3-O-Glucuronidation | dopamine + UDP-glucuronate -> H+ + UDP + Dopamine-3-O-Glucuronide | cytosol | 2.4.1.17 | - | 23683503
MAR12004: Tyrosinase: Dopamine Oxidation | 2 dopamine + O2 -> 2 dopamine-O-quinone + 2 H2O | cytosol | 1.14.18.1 | TYR | 10563835 Closed in the default model.
MAR12017: Dopamine-O-Quinone Oxidase | dopamine-O-quinone + H2O2 -> H2O + 6-Hydroxydopamine-Quinone | cytosol | - | - | 10563835
MAR12018: Dopamine-O-Quinone Cysteine Addition | cysteine + dopamine-O-quinone -> 5-S-Cysteinyldopamine | cytosol | - | - | 14985818, 9952424
MAR04702: homogentisate hydroxylation | homogentisate + NADPH + O2 -> CO2 + gentisate aldehyde + H2O + NADP+ | cytosol | 4.1.1.- | - | -
MAR04703: Gentisate aldehyde:NAD+ oxidoreductase | gentisate aldehyde + H2O + NAD+ -> 2,5-dihydroxybenzoate + 2 H+ + NADH | cytosol | 1.2.1.29 | AOX1 | 11569919, 16143537 Closed in the default model.
MAR04704: aldehyde oxidase (gentisate aldehyde) | gentisate aldehyde + H2O + O2 -> 2,5-dihydroxybenzoate + H+ + H2O2 | cytosol | 1.2.3.1 | AOX1 | 11569919, 16143537 Closed in the default model.
MAR07701: NADPH:oxygen oxidoreductase | H+ + NADPH + O2 -> H2O2 + NADP+ | cytosol | 1.11.1.-, 1.6.3.1 | DUOX1 or DUOX2 | -
MAR08094: sulfotransferase (noradrenaline) | noradrenaline + PAPS -> H+ + norepinephrine sulfate + PAP | cytosol | 2.8.2.1 | SULT1A3 | -
MAR08529: methylamine:oxygen oxidoreductase (deaminating) (copper-containing) | H2O + methylamine + O2 -> formaldehyde + H+ + H2O2 + NH3 | cytosol | 1.4.3.21, 1.4.3.22 | AOC1 or AOC3 or AOC2 | 11136547, 14715500, 9131641 Closed in the default model.
MAR03935: S-(hydroxymethyl)glutathione formaldehyde-lyase (glutathione-forming) | formaldehyde + GSH <-> hydroxymethylglutathione | cytosol | 4.4.1.22 | - | -
MAR08530: alcohol dehydrogenase (formaldehyde) | formaldehyde + GSH + NAD+ <-> formylglutathione + H+ + NADH | cytosol | 1.1.1.1 | ADHFE1 or ADH6 or ADH1A or ADH7 or ADH5 or ADH1C | -
MAR08534: aryl sulfotransferase (PAPS) | PAPS + triiodothyronine -> 3,5,3-triiodothyronine-4-sulfate + H+ + PAP | cytosol | 2.8.2.1 | SULT1A1 or SULT1A2 or SULT1A4 or SULT1A3 | -
MAR08537: L-tyrosine,tetrahydrobiopterin:oxygen oxidoreductase(3-hydroxylating) | O2 + tetrahydrobiopterin + tyrosine -> 4alpha-hydroxytetrahydrobiopterin + L-dopa | cytosol | 1.14.16.2 | TH | - Closed in the default model.
MAR08542: 3,4-dihydroxy-L-phenylalanine:oxygen oxidoreductase | 2 L-dopa + O2 -> 2 H2O + 2 L-dopaquinone | cytosol | 1.14.18.1 | TYR | - Closed in the default model.
MAR08541: 1,2-benzenediol:oxygen oxidoreductase | O2 + 2 tyrosine -> 2 L-dopa | cytosol | 1.14.18.1 | TYR | - Closed in the default model.
MAR08630: tyrosinase (4-coumarate) | 2 4-coumarate + O2 -> 2 caffeate | cytosol | 1.14.18.1 | - | -
MAR11458: Acetylation of Tyrosine | acetyl-CoA + tyrosine -> CoA + H+ + N-Acetyl-Tyrosine | mitochondria | 2.3.1.1 | - | 7705801, 2507878, 11005799
MAR11462: Alternative Route for Formation of Succinylacetone, from Fumarylacetoacetate | fumarylacetoacetate + H+ + NADH -> NAD+ + Succinyl-Acetoacetate | cytosol | - | - | 270706, 8790725, 12052898, 16448836, 7246125, 8776026
MAR11464: Alternative Route for Formation of Succinylacetone, from Succinyl-Acetoacetate | H+ + Succinyl-Acetoacetate -> CO2 + Succinylacetone | cytosol | - | - | 270706, 8790725, 12052898, 16448836, 7246125, 8776026
MAR11463: Alternative Route for Formation of Succinylacetone, from Maleylacetoacetate | 4-maleylacetoacetate + H+ + NADH -> NAD+ + Succinyl-Acetoacetate | cytosol | - | - | 270706, 8790725, 12052898, 16448836, 7246125, 8776026
MAR11467: Formation of vanilpyruvic acid from Vanilalanine | 3-O-methyldopa + AKG <-> glutamate + vanilpyruvic acid | cytosol | 2.6.1.2 | GPT2 or GPT | -
MAR11468: Formation of Vanil-Lactate | H+ + NADH + vanilpyruvic acid <-> NAD+ + Vanil-Lactate | cytosol | - | - | -
MAR11470: Acetylation of 3-Methoxy-Tyrosine | 3-O-methyldopa + acetyl-CoA -> CoA + H+ + N-Acetylvanilalanine | mitochondria | - | - | -
MAR12005: 3, 4-Dihydroxyphenylethanol:NADP+ Reductase | 3,4-dihydroxyphenylacetaldehyde + H+ + NADPH -> NADP+ + 3,4-Dihydroxyphenylethanol | cytosol | 1.1.1.2 | AKR1A1 | 10797558
MAR12014: Gamma-Glutamyltransferase | 5-S-glutathionyl-L-dopa + H2O -> glutamate + 5-S-Cysteinylglycine Dopa | extracellular | 2.3.2.2 | GGT5 | 9195564 Closed in the default model.
MAR12015: Cysteinylglycine Dipeptidase | H2O + 5-S-Cysteinylglycine Dopa -> 5-S-cysteinyldopa + glycine | extracellular | - | - | 9195564
MAR03599: L-dopachrome reduction | H+ + L-dopachrome + NADH <-> 2-carboxy-2,3-dihydro-5,6-dihydroxyindole + NAD+ | cytosol | - | - | 11744399
MAR08533: tyrosinase (2-carboxy-2,3-dihydro-5,6-dihydroxyindole) | 2 2-carboxy-2,3-dihydro-5,6-dihydroxyindole + O2 -> 2 H2O + 2 L-dopachrome | cytosol | 1.14.18.1 | TYR | - Closed in the default model.
MAR12012: L-Dopachrome Decarboxylation | H+ + L-dopachrome -> CO2 + 5,6-dihydroxyindole | cytosol | - | - | 23683503
MAR12024: Tyrosinase: 5, 6-Dihydroxyindole Oxygen Oxidoreductase | 2 5,6-dihydroxyindole + O2 -> 2 H2O + 2 indole-5,6-quinone | cytosol | 1.14.18.1 | TYR | 24548101 Closed in the default model.
MAR08540: 5,6-dihydroxyindole-2-carboxylate to eumelanin conversion | 5,6-dihydroxyindole-2-carboxylate + O2 + indole-5,6-quinone -> H2O + eumelanin | cytosol | - | - | -
MAR04685: Phenylacetaldehyde:NAD+ oxidoreductase | H2O + NAD+ + phenylacetaldehyde -> 2 H+ + NADH + phenylacetate | mitochondria | 1.2.1.5, 1.2.1.39 | ALDH3B1 or ALDH3A1 or ALDH3B2 | 15230339 Closed in the default model.
MAR04687: Aldehyde:NADP+ oxidoreductase | 2 H+ + NADPH + phenylacetate -> H2O + NADP+ + phenylacetaldehyde | mitochondria | 1.2.1.5 | ALDH3B1 or ALDH3A1 or ALDH3B2 | 17379813, 18621017 Closed in the default model.
MAR06793: thyroid peroxidase (iodine) | iodine + tyrosine -> 3-iodo-L-tyrosine + H+ + iodide | cytosol | 1.11.1.8 | TPO | - Closed in the default model.
MAR06794: thyroid peroxidase (3-iodo-L-tyrosine) | 3-iodo-L-tyrosine + iodine -> 3,5-diiodo-L-tyrosine + H+ + iodide | cytosol | 1.11.1.8 | TPO | - Closed in the default model.
MAR06988: iodide:hydrogen-peroxide oxidoreductase | 2 H+ + H2O2 + 2 iodide -> 2 H2O + iodine | cytosol | 1.11.1.8 | TPO | - Closed in the default model.
MAR12019: Leukoaminochrome Autoxidation | leukoaminochrome + O2 -> H2O2 + 2,3-Dihydro-1H-Indole-5,6-Dione | cytosol | - | - | 22966478
MAR12020: Dt-Diaphorase: NADP Quinone Oxireductase | H+ + 2,3-Dihydro-1H-Indole-5,6-Dione + NADPH -> leukoaminochrome + NADP+ | cytosol | 1.6.5.2 | NQO1 | 22966478
MAR12021: Dt-Diaphorase: NAD Quinone Oxireductase | H+ + 2,3-Dihydro-1H-Indole-5,6-Dione + NADH -> leukoaminochrome + NAD+ | cytosol | 1.6.5.2 | NQO1 | 22966478
MAR12022: aminochrome tautomerisation to 5,6-dihydroxyindole | 2,3-Dihydro-1H-Indole-5,6-Dione -> 5,6-dihydroxyindole | cytosol | - | - | 17395592
MAR12023: 2, 3-Dihydro-1H-Indole-5, 6-Dione Glutathione Conjugation | GSH + 2,3-Dihydro-1H-Indole-5,6-Dione <-> 5-S-glutathionyl-aminochrome reduced | cytosol | 2.5.1.18 | GSTM2 | 24548101